pyrimidine deoxyribonucleosides salvage in Alistipes shahii WAL 8301
Subsystem of Generated by homology with MetaCyc database (JunGeng/Microbiota-D3), a genome-scale metabolic model of Alistipes shahii WAL 8301. It holds 4 reactions and 3 genes.

1. 2'-deoxyuridine kinase;2''-deoxyuridine kinase;2'-deoxyuridinee kinase (DURIDKI-RXN), EC 2.7.1.145, 2.7.1.21
   ATP + 2'-deoxyuridine → ADP + dUMP + H+  (system)
   Genes: NQ492_RS08340

2. dTMP synthase;thymidylate synthase;5,10-methylenetetrahydrofolate:dUMP C-methyltransferase (THYMIDYLATESYN-RXN), EC 2.1.1.45
   dUMP + (-)CH2H4folate → DIHYDROFOLATE-GLU-N + dTMP  (system)
   Genes: thyA

3. 2'-deoxycytidine kinase (DEOXYCYTIDINE-KINASE-RXN), EC 2.7.1.74
   2'-deoxycytidine + Nucleoside-Triphosphates → dCMP + Nucleoside-Diphosphates + H+  (system)
   Genes: NQ492_RS12240

4. thymidine kinase (THYKI-RXN), EC 2.7.1.145, 2.7.1.21
   ATP + thymidine → ADP + H+ + dTMP  (system)
   Genes: NQ492_RS08340

Genes: NQ492_RS08340, NQ492_RS12240, thyA